One subsystem of L_lactis_fbc_delGLNS_delGLUSx_delGLUSy (behzadk/ParaGEM), a genome-scale metabolic model of an organism or community that the file does not name: 8 reactions and 9 genes.
The model file names no subsystems; reactions are grouped by the subsystem or pathway that their identifiers have in BiGG, VMH, KEGG or MetaCyc, so a group may be only a fragment of its pathway.

- NADP+ + D-Serine <-> 2-Aminomalonate semialdehyde + H+ + NADPH in the cytosol. D-serine dehydrogenase, encoded by AAK05636_1.
- NADP+ + L-Serine <-> 2-Aminomalonate semialdehyde + H+ + NADPH in the cytosol. L-serine dehydrogenase (EC 1.1.1.276), encoded by AAK05407_1 or AAK05636_1.
- 3-Phospho-D-glycerate + NAD+ -> 3-Phosphohydroxypyruvate + H+ + NADH in the cytosol. Phosphoglycerate dehydrogenase (EC 1.1.1.95), encoded by AAK04702_1.
- 3-Phosphohydroxypyruvate + L-Glutamate -> 2-Oxoglutarate + O-Phospho-L-serine in the cytosol. Phosphoserine transaminase (EC 2.6.1.52), encoded by AAK04701_1.
- H2O + O-Phospho-L-serine -> Phosphate + L-Serine in the cytosol. Phosphoserine phosphatase (L-serine) (EC 3.1.3.3), encoded by AAK04703_1 or AAK05044_1.
- L-Serine + 5,6,7,8-Tetrahydrofolate <-> Glycine + H2O + 5,10-Methylenetetrahydrofolate in the cytosol. Glycine hydroxymethyltransferase, reversible (EC 2.1.2.1), encoded by AAK04699_1.
- Acetyl-CoA + Glycine <-> L-2-Amino-3-oxobutanoate + CoA in the cytosol. Glycine C-acetyltransferase (EC 2.3.1.37), no gene assigned.
- L-Serine -> Ammonium + Pyruvate in the cytosol. L-serine deaminase (EC 4.3.1.19), encoded by AAK04928_1 and AAK04929_1.

Subsystem: Glycine and Serine Metabolism